Cardiolipin Biosynthesis CL(10:0/10:0/22:1(11Z)/26:1(11Z)) (SMP0002880, PW003678)

Organism: Saccharomyces cerevisiae
Category: Metabolite Pathway / Metabolic

Steps
1. Hydrogen Ion + Glycerone phosphate + NADPH => NADP + Glycerol 3-phosphate
2. (2E)-Hexadecenoyl-CoA + Glycerol 3-phosphate => Coenzyme A + 1-palmitoylglycerol 3-phosphate; catalysed by Glycerol-3-phosphate O-acyltransferase (GPT2, SCT1)
3. Palmityl-CoA + 1-palmitoylglycerol 3-phosphate => Coenzyme A + PA(10:0/10:0); catalysed by oleoyl-CoA: lysophosphatidate acyltransferase (LOA1, ALE1, TGL4, SLC1, TGL5)
4. Transport: PA(10:0/10:0) [Mitochondrial Outer Membrane] => PA(10:0/10:0) [Inner Membrane]; transporter: Ups1/Mdm35p heterodimer (UPS1, MDM35)
5. Transport: PA(10:0/10:0) [Endoplasmic Reticulum] => PA(10:0/10:0) [Mitochondrial Outer Membrane]; transporter: ERMES COMPLEX (MMM1, MDM12, MDM10, MDM34)
6. Cytidine triphosphate + Hydrogen Ion + PA(10:0/10:0) => CDP-DG(10:0/10:0) + Pyrophosphate; catalysed by Phosphatidate cytidylyltransferase (CDS1, TAM41); EC 2.7.7.41
7. CDP-DG(10:0/10:0) + Glycerol 3-phosphate => Cytidine monophosphate + PGP(10:0/10:0) + Hydrogen Ion; catalysed by CDP-diacylglycerol--glycerol-3-phosphate 3-phosphatidyltransferase (PGS1); EC 2.7.8.5
8. PGP(10:0/10:0) + Water => PG(10:0/10:0) + Phosphate; catalysed by Phosphatidylglycerophosphatase GEP4, mitochondrial (GEP4); EC 3.1.3.27
9. PG(10:0/10:0) + CDP-DG(16:0/16:0) => Cytidine monophosphate + Hydrogen Ion + CL(10:0/10:0/22:1(11Z)/26:1(11Z)); catalysed by Cardiolipin synthase (CMP-forming) (CRD1); EC 2.7.8.41
10. CL(10:0/10:0/22:1(11Z)/26:1(11Z)) => CL(10:0/10:0/22:1(11Z)/26:1(11Z)) (the change is not specified)
11. CL(10:0/10:0/22:1(11Z)/26:1(11Z)) => 1-MLCL(0:0/16:0/16:0/16:0); catalysed by lipase Cldp1 (CENPK1137D_3078)
12. 1-MLCL(0:0/16:0/16:0/16:0) => 2-MLCL(16:0/16:0/16:0/0:0)
13. 2-MLCL(16:0/16:0/16:0/0:0) => 2-MLCL(16:0/16:0/16:0/0:0) (the change is not specified)
14. 2-MLCL(16:0/16:0/16:0/0:0) => CL(10:0/10:0/22:1(11Z)/26:1(11Z)); catalysed by transacylase Taz1p (CENPK1137D_1833)

Proteins
Glycerol-3-phosphate O-acyltransferase 2 (GPT2, P36148); Glycerol-3-phosphate O-acyltransferase 1 (SCT1, P32784); acyl-CoA:lyso-phospholipid acyltransferase (ALE1, Q08548); Probable 1-acyl-sn-glycerol-3-phosphate acyltransferase (SLC1, P33333); Lipase 4 (TGL4, P36165); Lysophosphatidic acid:oleoyl-CoA acyltransferase 1 (LOA1, Q06508); Lipase 5 (TGL5, Q12043); CDP-diacylglycerol--glycerol-3-phosphate 3-phosphatidyltransferase (PGS1, P25578); Phosphatidate cytidylyltransferase, mitochondrial (TAM41, P53230); Phosphatidylglycerophosphatase GEP4, mitochondrial (GEP4, P38812); Protein UPS1, mitochondrial (UPS1, Q05776); Mitochondrial distribution and morphology protein 34 (MDM34, P53083); Phosphatidate cytidylyltransferase (CDS1, P38221); Mitochondrial distribution and morphology protein 35 (MDM35, O60200); Maintenance of mitochondrial morphology protein 1 (MMM1, P41800); Mitochondrial distribution and morphology protein 10 (MDM10, P18409); Mitochondrial distribution and morphology protein 12 (MDM12, Q92328); Cardiolipin synthase (CMP-forming) (CRD1, Q07560); lipase Cldp1 (CENPK1137D_3078, N1P9W4); transacylase Taz1p (CENPK1137D_1833, N1NWI7)

Metabolites
(2E)-Hexadecenoyl-CoA; 1-MLCL(0:0/16:0/16:0/16:0); 1-palmitoylglycerol 3-phosphate; 2-MLCL(16:0/16:0/16:0/0:0); CDP-DG(10:0/10:0); CDP-DG(16:0/16:0); CL(10:0/10:0/22:1(11Z)/26:1(11Z)); Coenzyme A; Cytidine monophosphate; Cytidine triphosphate; Glycerol 3-phosphate; Glycerone phosphate; Hydrogen Ion; NADP; NADPH; PA(10:0/10:0); PG(10:0/10:0); PGP(10:0/10:0); Palmityl-CoA; Phosphate; Pyrophosphate; Water

Summary
The biosynthesis of cardiolipin (CL) begins in the endoplasmic reticulum. Glycerone phosphate interacts with an NADPH resulting in the release of NADP and glycerol 3-phosphate. Glycerol 3-phosphate reacts with glycerol-3-phosphate O-acyltransferase resulting in the release of 1-acyl-sn-glycerol 3-phosphate (lysophosphatidic acid or LysoPA). The resulting compound reacts with an acyl-CoA via lysophosphatidate acyltransferase, resulting in the release of a phosphatidic acid (PA or 1,2-diacyl-sn-glycerol 3-phosphate). Phosphatidic acid is transported to the mitochondrial outer membrane. Once in, it gets transported into the mitochondrial inner membrane. The phosphatidic acid reacts with cytidine triphosphate through a phosphatidate cytidyltransferase resulting in the release of a CDP-diacylglycerol (CDP-DG). The resulting compound reacts with a glycerol 3-phosphate through a CDP-diacylglycerol-glycerol-3-phosphate 3-phosphatidyltransferase resulting in the release of cytidine monophosphate and phosphatidylglycerophosphate (PGP). PGP reacts with phosphatidylglycerophosphatase GEP4 resulting in the release of phosphatidylglycerol (PG). PG reacts with a CDP-DG through a cardiolipin synthase resulting in the release of CL and cytidine monophosphate. Cardiolipin remodelling begins with the removal of an acyl chain to form 1-monolysocardiolipin (1-MLCL) via the lipase Cld1p. This is followed by the enzyme Taz1p transferring an acyl chain from a phospholipid (e.g. phosphatidylcholine) to reform cardiolipin.

References
PMID 8196651, PMID 7961476, PMID 15210723, PMID 7476212, PMID 8789261, PMID 9169874, PMID 11544256, PMID 8196765, PMID 24374639, PMID 7608137, PMID 1332308, PMID 8972579, PMID 8203164